gel_base_model (margu2/iGEL604-GEM): D-Alanine metabolism
Organism: an organism or community that the file does not name
3 reactions and 3 genes.

1. alanine racemase (R00401), EC 5.1.1.1
   L-Alanine <-> D-Alanine  (system)
   Genes: IB49_11415
   Note: Included by getKEGGModelForOrganism (using HMMs)

2. D-Alanine:2-oxoglutarate aminotransferase (R01148), EC 2.6.1.21
   2-Oxoglutarate + D-Alanine <-> Pyruvate + D-Glutamate  (system)
   Genes: IB49_05190
   Note: Included by getKEGGModelForOrganism (using HMMs)

3. D-alanine:D-alanine ligase (ADP-forming) (R01150), EC 6.3.2.4
   ATP + 2 D-Alanine <-> ADP + Orthophosphate + D-Alanyl-D-alanine  (system)
   Genes: IB49_11375
   Note: Included by getKEGGModelForOrganism (using HMMs)

Genes: IB49_11415, IB49_05190, IB49_11375